Path2Models BMID000000141330: Aminoacyl-tRNA biosynthesis
Organism: Aromatoleum aromaticum (strain EbN1)
26 reactions and 48 genes.
The model assigns no subsystems; reactions are grouped by the KEGG pathway of their KEGG reaction, so a group may be only a fragment of its pathway. Arrows are two-way because the pipeline did not curate directions.

1. 10-Formyltetrahydrofolate:L-methionyl-tRNA N-formyltransferase (MNXR55425_i), EC 2.1.2.9
   (6S)-5,6,7,8-tetrahydrofolate + N-formylmethionyl-tRNA(fMet) ⇌ 10-formyltetrahydrofolate(2-) + Met-tRNA(Met)  (intracellular)
   Genes: ebA2954

2. L-Methionine:tRNAMet ligase (AMP-forming) (MNXR48613_i), EC 6.1.1.10
   H(+) + diphosphate(3-) + AMP + Met-tRNA(Met) ⇌ ATP + L-methionine zwitterion + tRNA(Met)  (intracellular)
   Genes: ebA4404 or MetaCyc_GJTA_2526_MONOMER

3. L-Cysteine:tRNA(Cys) ligase (AMP-forming) (MNXR55176_i), EC 6.1.1.16
   H(+) + ATP + L-cysteine zwitterion + tRNA(Cys) ⇌ diphosphate(3-) + AMP + L-cysteinyl-tRNA(Cys)  (intracellular)
   Genes: ebA4792 or MetaCyc_GJTA_2750_MONOMER

4. L-glutamate:tRNA(Glu) ligase (AMP-forming) (MNXR48752_i), EC 6.1.1.17, 6.1.1.24
   ATP + L-glutamate + tRNA(Glu) ⇌ diphosphate(3-) + AMP + L-glutamyl-tRNA(Glu)  (intracellular)
   Genes: ebA6855 or MetaCyc_GJTA_2365_MONOMER or MetaCyc_GJTA_3967_MONOMER

5. Glu-tRNA(Gln):L-glutamine amido-ligase(ADP-forming) (MNXR59559_i), EC 6.3.5.7
   H2O + ATP + L-glutamine zwitterion + L-glutamyl-tRNA(Glu) ⇌ 2 H(+) + ADP + L-glutamate + Gln-tRNA(Gln) + phosphate  (intracellular)
   Genes: ebA3029 or ebA3030 or MetaCyc_GJTA_1730_MONOMER or MetaCyc_GJTA_1731_MONOMER

6. L-Glutamine:tRNA(Gln) ligase (AMP-forming) (MNXR35885_i), EC 6.1.1.18
   H(+) + diphosphate(3-) + AMP + Gln-tRNA(Gln) ⇌ ATP + L-glutamine zwitterion + tRNA(Gln)  (intracellular)
   Genes: ebA4065 or MetaCyc_GJTA_2327_MONOMER

7. Asp-tRNA(Asn):L-glutamine amido-ligase (ADP-forming) (MNXR36000_i), EC 6.3.5.6
   H2O + ATP + L-glutamine zwitterion + L-aspartyl-tRNA(Asn) ⇌ 2 H(+) + ADP + L-glutamate + Asn-tRNA(Asn) + phosphate  (intracellular)
   Genes: ebA3029 or ebA3030

8. L-Asparagine:tRNA(Asn) ligase (AMP-forming) (MNXR48605_i), EC 6.1.1.22
   H(+) + diphosphate(3-) + AMP + Asn-tRNA(Asn) ⇌ L-asparagine zwitterion + ATP + tRNA(Asn)  (intracellular)

9. L-Glutamate:tRNA(Gln) ligase (AMP-forming) (MNXR59509_i), EC 6.1.1.24
   H(+) + ATP + tRNA(Gln) + L-glutamate ⇌ diphosphate(3-) + AMP + L-glutamyl-tRNA(Glu)  (intracellular)
   Genes: MetaCyc_GJTA_3967_MONOMER

10. L-Isoleucine:tRNA(Ile) ligase (AMP-forming) (MNXR48610_i), EC 6.1.1.5
   H(+) + diphosphate(3-) + AMP + L-isoleucyl-tRNA(Ile) ⇌ L-isoleucine zwitterion + ATP + tRNA(Ile)  (intracellular)
   Genes: ebA4448 or MetaCyc_GJTA_2549_MONOMER

11. L-Histidine:tRNA(His) ligase (AMP-forming) (MNXR48609_i), EC 6.1.1.21
   H(+) + diphosphate(3-) + AMP + L-histidyl-tRNA(His) ⇌ L-histidine zwitterion + ATP + tRNA(His)  (intracellular)
   Genes: ebA1260 or MetaCyc_GJTA_690_MONOMER

12. L-Phenylalanine:tRNA(Ala) ligase (AMP-forming) (MNXR48614_i), EC 6.1.1.20
   H(+) + diphosphate(3-) + AMP + L-phenylalanyl-tRNA(Phe) ⇌ ATP + tRNA(Phe) + L-phenylalanine  (intracellular)
   Genes: ebA867 or ebA868 or MetaCyc_GJTA_466_MONOMER or MetaCyc_GJTA_467_MONOMER

13. L-Arginine:tRNA(Arg) ligase (AMP-forming) (MNXR48603_i), EC 6.1.1.19
   2 H(+) + diphosphate(3-) + AMP + Arg-tRNA(Arg) ⇌ ATP + L-argininium(1+) + tRNA(Arg)  (intracellular)
   Genes: ebA3614 or MetaCyc_GJTA_2060_MONOMER

14. glycine:tRNA(Gly) ligase (AMP-forming) (MNXR48608_i), EC 6.1.1.14
   H(+) + diphosphate(3-) + AMP + glycyl-tRNA(Gly) ⇌ glycine + ATP + tRNA(Gly)  (intracellular)
   Genes: ebA1330 or ebA1331 or MetaCyc_GJTA_738_MONOMER or MetaCyc_GJTA_739_MONOMER

15. L-Aspartate:tRNA(Asp) ligase (AMP-forming) (MNXR55086_i), EC 6.1.1.12, 6.1.1.23
   ATP + L-aspartate(1-) + tRNA(Asp) ⇌ diphosphate(3-) + AMP + L-aspartyl-tRNA(Asn)  (intracellular)
   Genes: ebA4339 or MetaCyc_GJTA_2484_MONOMER

16. L-Serine:tRNA(Ser) ligase (AMP-forming) (MNXR48615_i), EC 6.1.1.11
   H(+) + diphosphate(3-) + AMP + L-seryl-tRNA(Ser) ⇌ ATP + L-serine + tRNA(Ser)  (intracellular)
   Genes: ebA7034 or MetaCyc_GJTA_4047_MONOMER

17. L-serine:tRNASec ligase (AMP-forming) (MNXR60695_i), EC 6.1.1.11
   H(+) + ATP + L-serine + tRNA(Sec) ⇌ diphosphate(3-) + AMP + L-seryl-tRNA(Sec)  (intracellular)
   Genes: ebA7034 or MetaCyc_GJTA_4047_MONOMER

18. L-Valine:tRNAVal ligase (AMP-forming) (MNXR50045_i), EC 6.1.1.9
   H(+) + diphosphate(3-) + AMP + L-valyl-tRNA(Val) ⇌ L-valine zwitterion + ATP + tRNA(Val)  (intracellular)
   Genes: ebA7186 or MetaCyc_GJTA_4130_MONOMER

19. L-Alanine:tRNA(Ala) ligase (AMP-forming) (MNXR39686_i), EC 6.1.1.7
   H(+) + diphosphate(3-) + AMP + Ala-tRNA(Ala) ⇌ ATP + L-alanine zwitterion + tRNA(Ala)  (intracellular)
   Genes: ebA1021 or MetaCyc_GJTA_549_MONOMER

20. L-Lysine:tRNALys ligase (AMP-forming) (MNXR55679_i), EC 6.1.1.6
   H(+) + ATP + L-lysinium(1+) + MNXM95609 ⇌ diphosphate(3-) + AMP + L-lysyl-tRNA(Lys)  (intracellular)
   Genes: ebA6841 or MetaCyc_GJTA_3961_MONOMER

21. L-Leucine:tRNA(Leu) ligase (AMP-forming) (MNXR48611_i), EC 6.1.1.4
   H(+) + diphosphate(3-) + AMP + Leu-tRNA(Leu) ⇌ L-leucine zwitterion + ATP + tRNA(Leu)  (intracellular)
   Genes: ebA4386 or MetaCyc_GJTA_2513_MONOMER

22. L-Threonine:tRNA(Thr) ligase (AMP-forming) (MNXR48616_i), EC 6.1.1.3
   H(+) + diphosphate(3-) + AMP + L-threonyl-tRNA(Thr) ⇌ L-threonine zwitterion + ATP + tRNA(Thr)  (intracellular)
   Genes: ebA871 or MetaCyc_GJTA_471_MONOMER

23. L-Tryptophan -tRNA(Trp) ligase (AMP-forming) (MNXR48617_i), EC 6.1.1.2
   H(+) + diphosphate(3-) + AMP + L-tryptophyl-tRNA(Trp) ⇌ ATP + tRNA(Trp) + L-tryptophan zwitterion  (intracellular)
   Genes: ebA6131 or MetaCyc_GJTA_3554_MONOMER

24. L-Tyrosine:tRNA(Tyr) ligase (AMP-forming) (MNXR39679_i), EC 6.1.1.1
   H(+) + diphosphate(3-) + AMP + L-tyrosyl-tRNA(Tyr) ⇌ ATP + L-tyrosine zwitterion + tRNA(Tyr)  (intracellular)
   Genes: ebA931 or MetaCyc_GJTA_510_MONOMER

25. L-proline:tRNA(Pro) ligase (AMP-forming) (MNXR39691_i), EC 6.1.1.15
   H(+) + diphosphate(3-) + AMP + L-prolyl-tRNA(Pro) ⇌ L-proline + ATP + tRNA(Pro)  (intracellular)
   Genes: ebA950 or MetaCyc_GJTA_521_MONOMER

26. selenophosphate:L-seryl-tRNASec selenium transferase (MNXR55909_i), EC 2.9.1.1
   H(+) + phosphate + L-selenocysteinyl-tRNA(Sec) ⇌ selenophosphate + L-seryl-tRNA(Sec)  (intracellular)